ATP biosynthesis in an organism or community that the file does not name
Subsystem of Coproplasma_avistercoris_corn_gapFilled_adapted (ParkinsonLab/Chicken_microbiome), a genome-scale metabolic model of an organism or community that the file does not name. It holds 3 reactions and 20 genes.

- H2O + ATP -> H+ + ADP + Phosphate in the cytosol. ATP phosphohydrolase (protein-secreting) (EC 7.6.2.2, 3.6.3.44), encoded by (k141_172_1457_2857 or k141_716_3761_5248) and k141_177_1762_3381 and (k141_177_6_1430 or k141_202_537_1667 or k141_256_3002_1422 or k141_273_8551_6809 or k141_273_10283_8508 or k141_273_6746_5175 or k141_571_4805_6595 or k141_571_3313_4800 or k141_624_7_1725 or k141_715_12418_10640 or k141_715_10650_8803 or k141_742_20901_21617) and (k141_374_1536_781 or k141_397_3778_4881 or k141_736_1417_323) and k141_716_6336_7718 and k141_716_5435_6322. KEGG R00086; MetaNetX MNXR96131.
- ADP [cytosol] + Phosphate [cytosol] + 4 H+ [extracellular space] -> 3 H+ [cytosol] + H2O [cytosol] + ATP [cytosol]. F(1)-ATPase (EC 7.1.2.2, 3.6.3.14), encoded by (k141_172_1457_2857 or k141_716_3761_5248) and k141_256_3002_1422 and k141_716_6336_7718 and k141_716_5435_6322. MetaNetX MNXR96136.
- 2 H+ [cytosol] + H2O [cytosol] + ATP [cytosol] -> ADP [cytosol] + Phosphate [cytosol] + 3 H+ [extracellular space]. ATP synthase (three protons for one ATP) (EC 7.1.2.2, 3.6.3.14), encoded by (k141_172_1457_2857 or k141_716_3761_5248) and k141_256_3002_1422 and k141_716_6336_7718 and k141_716_5435_6322.

Genes: k141_172_1457_2857, k141_716_3761_5248, k141_177_1762_3381, k141_177_6_1430, k141_202_537_1667, k141_256_3002_1422, k141_273_8551_6809, k141_273_10283_8508, k141_273_6746_5175, k141_571_4805_6595, k141_571_3313_4800, k141_624_7_1725, k141_715_12418_10640, k141_715_10650_8803, k141_742_20901_21617, k141_374_1536_781, k141_397_3778_4881, k141_736_1417_323, k141_716_6336_7718, k141_716_5435_6322